# Phenazine biosynthesis - Bacillus anthracis Vollum
KEGG pathway banv00405
Organism: Bacillus anthracis Vollum (Prokaryotes > Bacteria > Bacilli > Bacillus)
Derived from the reference map by orthology, which does not show that the pathway is active here.
Class: Metabolism > Biosynthesis of other secondary metabolites

## Reactions
  (5S,6S)-6-Amino-5-hydroxycyclohexa-1,3-diene-1-carboxylate <=> (1R,6S)-6-Amino-5-oxocyclohex-2-ene-1-carboxylate (R09707, EC 5.3.3.17). Catalysed by trans-2,3-dihydro-3-hydroxyanthranilate isomerase: DJ46_2199.
  Chorismate => Anthranilate. Chorismate + L-Glutamine <=> Anthranilate + Pyruvate + L-Glutamate (R00986, EC 4.1.3.27). Catalysed by anthranilate synthase component I: trpE (DJ46_80); anthranilate synthase component II: DJ46_81.
